Biosynthesis of unsaturated fatty acids - Microbacterium sp. CGR1
KEGG pathway mim01040
Organism: Microbacterium sp. CGR1 (Prokaryotes > Bacteria > Actinomycetota > Microbacterium)
The steps and any description are KEGG's general ones. This genome's genes are matched to them by orthology.
Class: Metabolism > Lipid metabolism

[Reactions]
(6Z,9Z,12Z,15Z,18Z,21Z)-Tetracosahexaenoyl-CoA => (2E,6Z,9Z,12Z,15Z,18Z,21Z)-Tetracosaheptaenoyl-CoA. (6Z,9Z,12Z,15Z,18Z,21Z)-Tetracosahexaenoyl-CoA + Oxygen <=> (2E,6Z,9Z,12Z,15Z,18Z,21Z)-Tetracosaheptaenoyl-CoA + Hydrogen peroxide (R07934, EC 1.3.3.6). Catalysed by acyl-CoA oxidase: AKG07_15240.
(6Z,9Z,12Z,15Z,18Z)-Tetracosapentaenoyl-CoA => (2E,6Z,9Z,12Z,15Z,18Z)-Tetracosahexaenoyl-CoA. (6Z,9Z,12Z,15Z,18Z)-Tetracosapentaenoyl-CoA + Oxygen <=> (2E,6Z,9Z,12Z,15Z,18Z)-Tetracosahexaenoyl-CoA + Hydrogen peroxide (R07950, EC 1.3.3.6). Catalysed by acyl-CoA oxidase: AKG07_15240.
Palmitoyl-CoA => Hexadecanoic acid. Palmitoyl-CoA + H2O <=> CoA + Hexadecanoic acid (R01274, EC 3.1.2.20). Catalysed by acyl-CoA thioesterase II: AKG07_03520.
